Ketone bodies - degradation in Homo sapiens
Subsystem of S1SBMLmodel (Benjamin-Reyes-S/MitoCore-curation-workflow), a genome-scale metabolic model of Homo sapiens. It holds 4 reactions and 2 genes.

- NAD [mitochondrion] + (R)-3-Hydroxybutanoate [mitochondrion] + 0.00094162 Pseudo-metabolite of protein ENSG00000161267 [sMOMENT] + 0.0359294 prot_pool pseudometabolite for unmeasured proteins [autoPACMEN] => H [mitochondrion] + NADH [mitochondrion] + Acetoacetate [mitochondrion]. BDHm (R)-3-Hydroxybutanoate + NAD+ --> Acetoacetate + NADH + H+ (EC 1.1.1.30), encoded by BDH1. KEGG R01361.
- H [mitochondrion] + NADH [mitochondrion] + Acetoacetate [mitochondrion] + 0.00094162 Pseudo-metabolite of protein ENSG00000161267 [sMOMENT] + 0.0359294 prot_pool pseudometabolite for unmeasured proteins [autoPACMEN] => NAD [mitochondrion] + (R)-3-Hydroxybutanoate [mitochondrion]. BDHm (R)-3-Hydroxybutanoate + NAD+ --> Acetoacetate + NADH + H+ (EC 1.1.1.30), encoded by BDH1. KEGG R01361.
- Acetoacetate [mitochondrion] + Succinyl-CoA [mitochondrion] + 0.000538694 Pseudo-metabolite of protein ENSG00000083720 [sMOMENT] + 0.030252 prot_pool pseudometabolite for unmeasured proteins [autoPACMEN] => Acetoacetyl-CoA [mitochondrion] + Succinate [mitochondrion]. OCOAT1m Succinyl-CoA + Acetoacetate --> Succinate + Acetoacetyl-CoA (EC 2.8.3.5), encoded by OXCT1. KEGG R00410.
- Acetoacetyl-CoA [mitochondrion] + Succinate [mitochondrion] + 0.000538694 Pseudo-metabolite of protein ENSG00000083720 [sMOMENT] + 0.030252 prot_pool pseudometabolite for unmeasured proteins [autoPACMEN] => Acetoacetate [mitochondrion] + Succinyl-CoA [mitochondrion]. OCOAT1m Succinyl-CoA + Acetoacetate --> Succinate + Acetoacetyl-CoA (EC 2.8.3.5), encoded by OXCT1. KEGG R00410.